Caccosoma_faecigallinarum_corn_gapFilled_adapted (ParkinsonLab/Chicken_microbiome): adenine salvage
Organism: an organism or community that the file does not name
4 reactions and 1 gene.

reaction | equation | compartment | EC | gene rule | PMID
AMP:diphosphate phospho-D-ribosyltransferase | PRPP + Adenine -> H+ + AMP + PPi | cytosol | 2.4.2.7 | k141_203_27699_27190 | -
GMP:diphosphate 5-phospho-alpha-D-ribosyltransferase | PRPP + Guanine -> H+ + PPi + GMP | cytosol | 2.4.2.7 | k141_203_27699_27190 | -
1-(5'-Phosphoribosyl)-5-amino-4-imidazolecarboxamide:pyrophosphate phosphoribosyltransferase | PRPP + 5-Amino-4-imidazolecarboxyamide -> H+ + PPi + AICAR | cytosol | 2.4.2.7 | k141_203_27699_27190 | -
adenine phosphoribosyltransferase | H+ + PPi + AICAR <-> PRPP + C04051 | cytosol | 2.4.2.7 | k141_203_27699_27190 | -